A KEGG organism pathway
Organism: Pectobacterium atrosepticum 21A (Prokaryotes > Bacteria > Enterobacteria > Pectobacterium)
Genes are placed on KEGG's reference pathway by orthology. The organism may not use every step.

Reactions:
  Anthraniloyl-CoA => 2-Methylquinolin-4-ol. Anthraniloyl-CoA + 2 Malonyl-CoA <=> 2-Methylquinolin-4-ol + 3 CO2 + 3 CoA (R12049, EC 2.3.1.-). Catalysed by acyl carrier protein: acpP (GZ59_28030), GZ59_46020, GZ59_46030, cfa1 (GZ59_09930).
  Phosphoenolpyruvate <=> 3-Phosphonopyruvate (R00661, EC 5.4.2.9). Catalysed by phosphoenolpyruvate phosphomutase: fom1 (GZ59_05030).
  3-Phosphonopyruvate => Phosphonoacetaldehyde. 3-Phosphonopyruvate <=> Phosphonoacetaldehyde + CO2 (R04053, EC 4.1.1.82). Catalysed by phosphonopyruvate decarboxylase: fom2 (GZ59_05040).

Name of this pathway: Biosynthesis of various antibiotics - Pectobacterium atrosepticum 21A
KEGG pathway pato00998
Class: Metabolism > Biosynthesis of other secondary metabolites
